De Novo Triacylglycerol Biosynthesis TG(20:0/i-21:0/8:0) (SMP0034342, PW035244)

Organism: Homo sapiens
Category: Metabolic

Summary
A triglyceride (TG, triacylglycerol, TAG, or triacylglyceride) is an ester derived from glycerol and three fatty acids. Triglycerides are the main constituents of body fat in humans and other animals, as well as vegetable fat. They are also present in the blood to enable the bidirectional transference of adipose fat and blood glucose from the liver, and are a major component of human skin oils. (Wikipedia) De novo biosynthesis of triglycerides is also known as the phosphatidic acid pathway, and it is mainly associated with the liver and adipose tissue. All membrane-localized enzymes are coloured dark green in the image. First, dihydroxyacetone phosphate (or glycerone phosphate) from glycolysis is used by the cytosolic enzyme glycerol-3-phosphate dehydrogenase [NAD(+)] to synthesize sn-glycerol 3-phosphate. Second, the mitochondrial outer membrane enzyme glycerol-3-phosphate acyltransferase esterifies an acyl-group to the sn-1 position of sn-glycerol 3-phosphate to form 1-acyl-sn-glycerol 3-phosphate (lysophosphatidic acid or LPA). The next three steps are localized to the endoplasmic reticulum membrane. The enzyme 1-acyl-sn-glycerol-3-phosphate acyltransferase converts LPA into phosphatidic acid (1,2-diacyl-sn-glycerol 3-phosphate) by esterifying an acyl-group to the sn-2 position of the glycerol backbone. Next, magnesium-dependent phosphatidate phosphatase catalyzes the conversion of phosphatidic acid into diacylglycerol. Last, the enzyme diacylglycerol O-acyltransferase synthesizes triacylglycerol from diacylglycerol and a fatty acyl-CoA.

Reactions
1. NADH + Dihydroxyacetone phosphate + Hydrogen Ion => NAD + Glycerol 3-phosphate; catalyst: Glycerol-3-phosphate dehydrogenase [NAD(+)], cytoplasmic (GPD1)
2. Eicosanoyl-CoA + Glycerol 3-phosphate => Coenzyme A + LPA(20:0/0:0); catalyst: Glycerol-3-phosphate acyltransferase 1, mitochondrial (GPAM)
3. LPA(20:0/0:0) + Isoheneicosanoyl-CoA => Coenzyme A + PA(20:0/i-21:0); catalyst: 1-acyl-sn-glycerol-3-phosphate acyltransferase alpha (AGPAT1)
4. Water + PA(20:0/i-21:0) => DG(20:0/i-21:0/0:0) + Phosphate; catalyst: Phosphatidate phosphatase LPIN1 (LPIN1)
5. DG(20:0/i-21:0/0:0) + Octanoyl-CoA => Coenzyme A + TG(20:0/i-21:0/8:0); catalyst: Diacylglycerol O-acyltransferase 1 (DGAT1)

Linked pathways
Glycolysis via Dihydroxyacetone phosphate

Proteins
Glycerol-3-phosphate acyltransferase 1, mitochondrial (GPAM, Q9HCL2); Glycerol-3-phosphate dehydrogenase [NAD(+)], cytoplasmic (GPD1, P21695); 1-acyl-sn-glycerol-3-phosphate acyltransferase alpha (AGPAT1, Q99943); Diacylglycerol O-acyltransferase 1 (DGAT1, O75907); Phosphatidate phosphatase LPIN1 (LPIN1, Q14693)

Metabolites
Coenzyme A; DG(20:0/i-21:0/0:0); Dihydroxyacetone phosphate; Eicosanoyl-CoA; Glycerol 3-phosphate; Hydrogen Ion; Isoheneicosanoyl-CoA; LPA(20:0/0:0); NAD; NADH; Octanoyl-CoA; PA(20:0/i-21:0); Phosphate; TG(20:0/i-21:0/8:0); Water

References
PMID 18238778, PMID 21873652, PMID 16214399, PMID 8944226, PMID 24549054, PMID 7772607, PMID 14702039, PMID 17974005